One subsystem of 150 (SBRG/bigg_models), a genome-scale metabolic model of an organism or community that the file does not name: 11 reactions and 38 genes.

reaction | equation | compartment | EC | gene rule | PMID
Acetate kinase | Acetate + ATP <=> ADP + Acetyl phosphate | cytosol | 2.7.2.1, 2.7.2.15 | ECUMN_3599 or ECUMN_2635 or ECUMN_2146 | -
Phosphotransacetylase | Phosphate + Acetyl-CoA <=> Acetyl phosphate + CoA | cytosol | 2.3.1.8 | ECUMN_2636 or ECUMN_2770 | -
Acetyl-CoA synthetase | CoA + ATP + Acetate => Acetyl-CoA + AMP + Diphosphate | cytosol | 6.2.1.1 | ECUMN_4605 | -
Acetaldehyde dehydrogenase (acetylating) | NAD+ + Acetaldehyde + CoA <=> Acetyl-CoA + H+ + NADH | cytosol | 1.2.1.10 | ECUMN_0394 or ECUMN_1538 | -
Pyruvate synthase | CoA + 2 flavodoxin semi oxidized + Pyruvate <=> 2 Flavodoxin reduced + Acetyl-CoA + CO2 + H+ | cytosol | - | (ECUMN_0770 and ECUMN_1644) or (ECUMN_3237 and ECUMN_1644) | -
Alcohol dehydrogenase (ethanol) | NAD+ + Ethanol <=> H+ + Acetaldehyde + NADH | cytosol | 1.1.1.1, 1.1.1.71 | ECUMN_1733 or ECUMN_1538 or ECUMN_0399 | -
D-lactate dehydrogenase | NAD+ + D-Lactate <=> H+ + Pyruvate + NADH | cytosol | 1.1.1.28 | ECUMN_2467 or ECUMN_1647 | -
Pyruvate formate lyase | Pyruvate + CoA => Acetyl-CoA + Formate | cytosol | 2.3.1.54 | (ECUMN_1095 and ECUMN_1096) or (ECUMN_1095 and ECUMN_3598) or (ECUMN_4482 and ECUMN_4483) or ((ECUMN_1095 and ECUMN_1096) and ECUMN_2904) | -
Formate-hydrogen lyase | Formate + H+ => CO2 + H2 | cytosol | - | (ECUMN_4615 and (ECUMN_2794 and ECUMN_2795 and ECUMN_2796 and ECUMN_2797 and ECUMN_2798 and ECUMN_2799 and ECUMN_2800 and ECUMN_2801 and ECUMN_2802 and ECUMN_2803)) or (ECUMN_4615 and (ECUMN_3041 and ECUMN_3042 and ECUMN_2800 and ECUMN_3044 and ECUMN_3045 and ECUMN_3046)) | - Closed in the default model.
Pyruvate flavodoxin oxidoreductase | flavodoxin-oxidized + H+ + Pyruvate + CoA => Acetyl-CoA + flavodoxin-reduced + CO2 | cytosol | 1.2.7.-, 1.2.7.1 | (ECUMN_0770 and ECUMN_1644) or (ECUMN_3237 and ECUMN_1644) | -
Oxaloacetate decarboxylase | Oxaloacetate + H+ => CO2 + Pyruvate | cytosol | 1.1.1.38, 1.1.1.40, 4.1.1.3 | ECUMN_2147 | -

Genes: ECUMN_0394, ECUMN_1538, ECUMN_3599, ECUMN_2635, ECUMN_2146, ECUMN_4605, ECUMN_1733, ECUMN_0399, ECUMN_4615, ECUMN_2794, ECUMN_2795, ECUMN_2796, ECUMN_2797, ECUMN_2798, ECUMN_2799, ECUMN_2800, ECUMN_2801, ECUMN_2802, ECUMN_2803, ECUMN_3041, ECUMN_3042, ECUMN_3044, ECUMN_3045, ECUMN_3046, ECUMN_2467, ECUMN_1647, ECUMN_2147, ECUMN_1095, ECUMN_1096, ECUMN_3598, ECUMN_4482, ECUMN_4483, ECUMN_2904, ECUMN_0770, ECUMN_1644, ECUMN_3237, ECUMN_2636, ECUMN_2770

Subsystem: Pyruvate Metabolism